Organism: Homo sapiens
Category: Metabolite Pathway / Metabolic

Reactions and transport
1. NADH + Dihydroxyacetone phosphate + Hydrogen Ion => NAD + Glycerol 3-phosphate; enzyme: Glycerol-3-phosphate dehydrogenase [NAD(+)], cytoplasmic (GPD1)
2. Myristoleoyl-CoA + Glycerol 3-phosphate => Coenzyme A + LPA(14:1(9Z)/0:0); enzyme: Glycerol-3-phosphate acyltransferase 1, mitochondrial (GPAM)
3. Dihomo-gamma-Linolenoyl-CoA + LPA(14:1(9Z)/0:0) => Coenzyme A + PA(14:1(9Z)/20:3(8Z,11Z,14Z)); enzyme: 1-acyl-sn-glycerol-3-phosphate acyltransferase alpha (AGPAT1)
4. PA(14:1(9Z)/20:3(8Z,11Z,14Z)) + Water => DG(14:1(9Z)/20:3(8Z,11Z,14Z)/0:0) + Phosphate; enzyme: Phosphatidate phosphatase LPIN1 (LPIN1)
5. Linoleoyl-CoA + DG(14:1(9Z)/20:3(8Z,11Z,14Z)/0:0) => Coenzyme A + TG(14:1(9Z)/20:3(8Z,11Z,14Z)/18:2(9Z,12Z)); enzyme: Diacylglycerol O-acyltransferase 1 (DGAT1)

Linked pathways
Glycolysis via Dihydroxyacetone phosphate

Proteins
Glycerol-3-phosphate acyltransferase 1, mitochondrial (GPAM, Q9HCL2); Glycerol-3-phosphate dehydrogenase [NAD(+)], cytoplasmic (GPD1, P21695); 1-acyl-sn-glycerol-3-phosphate acyltransferase alpha (AGPAT1, Q99943); Diacylglycerol O-acyltransferase 1 (DGAT1, O75907); Phosphatidate phosphatase LPIN1 (LPIN1, Q14693)

Metabolites
Coenzyme A; DG(14:1(9Z)/20:3(8Z,11Z,14Z)/0:0); Dihomo-gamma-Linolenoyl-CoA; Dihydroxyacetone phosphate; Glycerol 3-phosphate; Hydrogen Ion; LPA(14:1(9Z)/0:0); Linoleoyl-CoA; Myristoleoyl-CoA; NAD; NADH; PA(14:1(9Z)/20:3(8Z,11Z,14Z)); Phosphate; TG(14:1(9Z)/20:3(8Z,11Z,14Z)/18:2(9Z,12Z)); Water

Description
A triglyceride (TG, triacylglycerol, TAG, or triacylglyceride) is an ester derived from glycerol and three fatty acids. Triglycerides are the main constituents of body fat in humans and other animals, as well as vegetable fat. They are also present in the blood to enable the bidirectional transference of adipose fat and blood glucose from the liver, and are a major component of human skin oils. (Wikipedia) De novo biosynthesis of triglycerides is also known as the phosphatidic acid pathway, and it is mainly associated with the liver and adipose tissue. All membrane-localized enzymes are coloured dark green in the image. First, dihydroxyacetone phosphate (or glycerone phosphate) from glycolysis is used by the cytosolic enzyme glycerol-3-phosphate dehydrogenase [NAD(+)] to synthesize sn-glycerol 3-phosphate. Second, the mitochondrial outer membrane enzyme glycerol-3-phosphate acyltransferase esterifies an acyl-group to the sn-1 position of sn-glycerol 3-phosphate to form 1-acyl-sn-glycerol 3-phosphate (lysophosphatidic acid or LPA). The next three steps are localized to the endoplasmic reticulum membrane. The enzyme 1-acyl-sn-glycerol-3-phosphate acyltransferase converts LPA into phosphatidic acid (1,2-diacyl-sn-glycerol 3-phosphate) by esterifying an acyl-group to the sn-2 position of the glycerol backbone. Next, magnesium-dependent phosphatidate phosphatase catalyzes the conversion of phosphatidic acid into diacylglycerol. Last, the enzyme diacylglycerol O-acyltransferase synthesizes triacylglycerol from diacylglycerol and a fatty acyl-CoA.

References
PMID 18238778, PMID 21873652, PMID 16214399, PMID 8944226, PMID 24549054, PMID 7772607, PMID 14702039, PMID 17974005

Pathway: De Novo Triacylglycerol Biosynthesis TG(14:1(9Z)/20:3(8Z,11Z,14Z)/18:2(9Z,12Z)) (SMP0032579, PW033479)